Starch and sucrose metabolism in an organism or community that the file does not name
Subsystem of S100_minglc_871_04-11-2021 (andreas-wagner-uzh/community-assembly-2022), a genome-scale metabolic model of an organism or community that the file does not name. It holds 3 reactions.
The model file names no subsystems; reactions are grouped by the subsystem or pathway that their identifiers have in BiGG, VMH, KEGG or MetaCyc, so a group may be only a fragment of its pathway.

1. ADPglucose sugarphosphohydrolase
   H2O + ADPglucose → AMP + Glucose-1-phosphate  (cytosol)

2. Cellobiose:orthophosphate alpha-D-glucosyltransferase
   Phosphate + CELB ⇌ D-Glucose + Glucose-1-phosphate  (cytosol)

3. alpha,alpha-Trehalose:orthophosphate beta-D-glucosyltransferase
   Phosphate + tre → D-Glucose + beta-D-Glucose 1-phosphate  (cytosol)